One subsystem of iMM904 (bheavner/yeast_models), a genome-scale metabolic model of Saccharomyces cerevisiae S288C: 35 reactions and 37 genes.

- L Alanine + ATP + tRNA Ala R -> L Alanyl tRNA Ala + AMP + Diphosphate in the cytosol. Alanyl tRNA synthetase (EC 6.1.1.7), encoded by ALA1 [YOR335C].
- L Arginine + ATP + tRNA Arg R -> AMP + L Arginyl tRNA Arg + Diphosphate in the cytosol. Arginyl tRNA synthetase (EC 6.1.1.19), encoded by YDR341C.
- L Arginine + ATP + tRNA Arg R -> AMP + L Arginyl tRNA Arg + Diphosphate in the mitochondria. Arginyl tRNA synthetase mitochondrial (EC 6.1.1.19), encoded by MSR1 [YHR091C].
- L Asparagine + ATP + tRNA Asn -> AMP + L Asparaginyl tRNA Asn + Diphosphate in the cytosol. Asparaginyl tRNA synthetase (EC 6.1.1.22), encoded by DED81 [YHR019C].
- L Asparagine + ATP + tRNA Asn -> AMP + L Asparaginyl tRNA Asn + Diphosphate in the mitochondria. asparaginyl tRNA synthetase miotchondrial (EC 6.1.1.22), encoded by SLM5 [YCR024C].
- L Aspartate + ATP + tRNA Asp R -> AMP + L Aspartyl tRNA Asp + Diphosphate in the cytosol. Aspartyl tRNA synthetase (EC 6.1.1.12), encoded by DPS1 [YLL018C].
- L Aspartate + ATP + tRNA Asp R -> AMP + L Aspartyl tRNA Asp + Diphosphate in the mitochondria. Aspartyl tRNA synthetase mitochondrial (EC 6.1.1.12), encoded by MSD1 [YPL104W].
- ATP + L Cysteine + tRNA Cys R -> AMP + L Cysteinyl tRNA Cys + Diphosphate in the cytosol. Cysteinyl tRNA synthetase (EC 6.1.1.16), encoded by CRS1 [YNL247W].
- ATP + L Glutamine + tRNA Gln R -> AMP + L Glutaminyl tRNA Gln + Diphosphate in the cytosol. Glutaminyl tRNA synthetase (EC 6.1.1.18), encoded by GLN4 [YOR168W].
- ATP + L Glutamate + tRNA Glu R -> AMP + L Glutamyl tRNA Glu + Diphosphate in the cytosol. Glutamyl tRNA synthetase (EC 6.1.1.17), encoded by GUS1 [YGL245W].
- ATP + L Glutamate + tRNA Glu R -> AMP + L Glutamyl tRNA Glu + Diphosphate in the mitochondria. glutamyl tRNA synthetase mitochondrial (EC 6.1.1.17), encoded by MSE1 [YOL033W].
- ATP + Glycine + tRNA Gly R -> AMP + Glycyl tRNA Gly + Diphosphate in the cytosol. Glycyl tRNA synthetase (EC 6.1.1.14), encoded by GRS1 [YBR121C] or GRS2 [YPR081C].
- ATP + L Histidine + tRNA His R -> AMP + L Histidyl tRNA His + Diphosphate in the cytosol. Histidyl tRNA synthetase (EC 6.1.1.21), encoded by HTS1 [YPR033C].
- ATP + L Histidine + tRNA His R -> AMP + L Histidyl tRNA His + Diphosphate in the mitochondria. histidyl tRNA synthetase mitochondrial (EC 6.1.1.21), encoded by HTS1 [YPR033C].
- ATP + L Isoleucine + tRNA Ile R -> AMP + L Isoleucyl tRNA Ile + Diphosphate in the cytosol. Isoleucyl tRNA synthetase (EC 6.1.1.5), encoded by ILS1 [YBL076C].
- ATP + L Isoleucine + tRNA Ile R -> AMP + L Isoleucyl tRNA Ile + Diphosphate in the mitochondria. isoleucyl tRNA synthetase mitochondrial (EC 6.1.1.5), encoded by ISM1 [YPL040C].
- ATP + L Leucine + tRNA Leu R -> AMP + L Leucyl tRNA Leu + Diphosphate in the cytosol. Leucyl tRNA synthetase (EC 6.1.1.4), encoded by CDC60 [YPL160W].
- ATP + L Leucine + tRNA Leu R -> AMP + L Leucyl tRNA Leu + Diphosphate in the mitochondria. leucyl tRNA synthetase mitochondrial (EC 6.1.1.4), encoded by NAM2 [YLR382C].
- ATP + L Lysine + tRNA Lys R -> AMP + L Lysine tRNA Lys + Diphosphate in the cytosol. Lysyl tRNA synthetase (EC 6.1.1.6), encoded by KRS1 [YDR037W].
- ATP + L Lysine + tRNA Lys R -> AMP + L Lysine tRNA Lys + Diphosphate in the mitochondria. Lysyl tRNA synthetase mitochondrial (EC 6.1.1.6), encoded by MSK1 [YNL073W].
- ATP + L Methionine + tRNA Met R -> AMP + L Methionyl tRNA Met + Diphosphate in the cytosol. Methionyl tRNA synthetase (EC 6.1.1.10), encoded by MES1 [YGR264C].
- ATP + L Methionine + tRNA Met R -> AMP + L Methionyl tRNA Met + Diphosphate in the mitochondria. methionyl tRNA synthetase mitochondrial (EC 6.1.1.10), encoded by MSM1 [YGR171C].
- 10 Formyltetrahydrofolate + L Methionyl tRNA Met -> N Formylmethionyl tRNA + H + 5 6 7 8 Tetrahydrofolate in the mitochondria. Methionyl tRNA formyltransferase mitochondrial (EC 2.1.2.9), encoded by FMT1 [YBL013W].
- ATP + L Phenylalanine + tRNA Phe R -> AMP + L Phenylalanyl tRNA Phe + Diphosphate in the cytosol. Phenylalanyl tRNA synthetase (EC 6.1.1.20), encoded by FRS2 [YFL022C] and FRS1 [YLR060W].
- ATP + L Phenylalanine + tRNA Phe R -> AMP + L Phenylalanyl tRNA Phe + Diphosphate in the mitochondria. phenylalanyl tRNA synthetase mitochondrial (EC 6.1.1.20), encoded by MSF1 [YPR047W].
- ATP + L Proline + tRNA Pro R -> AMP + Diphosphate + L Prolyl tRNA Pro in the cytosol. Prolyl tRNA synthetase (EC 6.1.1.15), encoded by AIM10 [YER087W] or YHR020W.
- ATP + L Serine + tRNA Ser R -> AMP + Diphosphate + L Seryl tRNA Ser in the cytosol. Seryl tRNA synthetase (EC 6.1.1.11), encoded by DIA4 [YHR011W] or SES1 [YDR023W].
- ATP + L Threonine + tRNA Thr R -> AMP + Diphosphate + L Threonyl tRNA Thr in the cytosol. Threonyl tRNA synthetase (EC 6.1.1.3), encoded by THS1 [YIL078W].
- ATP + L Threonine + tRNA Thr R -> AMP + Diphosphate + L Threonyl tRNA Thr in the mitochondria. threonyl tRNA synthetase mitochondrial (EC 6.1.1.3), encoded by MST1 [YKL194C].
- ATP + tRNA Trp R + L Tryptophan -> AMP + Diphosphate + L Tryptophanyl tRNA Trp in the cytosol. Tryptophanyl tRNA synthetase (EC 6.1.1.2), encoded by WRS1 [YOL097C].
- ATP + tRNA Trp R + L Tryptophan -> AMP + Diphosphate + L Tryptophanyl tRNA Trp in the mitochondria. Tryptophanyl tRNA synthetase mitochondrial (EC 6.1.1.2), encoded by MSW1 [YDR268W].
- ATP + tRNA Tyr R + L Tyrosine -> AMP + Diphosphate + L Tyrosyl tRNA Tyr in the cytosol. tyrosyl tRNA synthetase (EC 6.1.1.1), encoded by TYS1 [YGR185C].
- ATP + tRNA Tyr R + L Tyrosine -> AMP + Diphosphate + L Tyrosyl tRNA Tyr in the mitochondria. tyrosyl tRNA synthetase mitochondrial (EC 6.1.1.1), encoded by MSY1 [YPL097W].
- ATP + tRNA Val R + L Valine -> AMP + Diphosphate + L Valyl tRNA Val in the cytosol. Valyl tRNA synthetase (EC 6.1.1.9), encoded by VAS1 [YGR094W].
- ATP + tRNA Val R + L Valine -> AMP + Diphosphate + L Valyl tRNA Val in the mitochondria. valyl tRNA synthetase mitochondrial (EC 6.1.1.9), encoded by VAS1 [YGR094W].

Subsystem: tRNA charging